Cardiolipin Biosynthesis CL(18:2(9Z,12Z)/20:4(5Z,8Z,11Z,14Z)/20:3(11Z,14Z,17Z)/18:0) (SMP0658244)

Organism: Rattus norvegicus
Category: Metabolite Pathway / Metabolic
Propagated by homology from SMP02

Description
Cardiolipin (CL) is an important component of the inner mitochondrial membrane where it constitutes about 20% of the total lipid composition. It is essential for the optimal function of numerous enzymes that are involved in mitochondrial energy metabolism (Wikipedia). Cardiolipin biosynthesis occurs mainly in the mitochondria, but there also exists an alternative synthesis route for CDP-diacylglycerol that takes place in the endoplasmic reticulum. This second route may supplement this pathway. All membrane-localized enzymes are coloured dark green in the image. First, dihydroxyacetone phosphate (or glycerone phosphate) from glycolysis is used by the cytosolic enzyme glycerol-3-phosphate dehydrogenase [NAD(+)] to synthesize sn-glycerol 3-phosphate. Second, the mitochondrial outer membrane enzyme glycerol-3-phosphate acyltransferase esterifies an acyl-group to the sn-1 position of sn-glycerol 3-phosphate to form 1-acyl-sn-glycerol 3-phosphate (lysophosphatidic acid or LPA). Third, the enzyme 1-acyl-sn-glycerol-3-phosphate acyltransferase converts LPA into phosphatidic acid (PA or 1,2-diacyl-sn-glycerol 3-phosphate) by esterifying an acyl-group to the sn-2 position of the glycerol backbone. PA is then transferred to the inner mitochondrial membrane to continue cardiolipin synthesis. Fourth, magnesium-dependent phosphatidate cytidylyltransferase catalyzes the conversion of PA into CDP-diacylglycerol. Fifth, CDP-diacylglycerol--glycerol-3-phosphate 3-phosphatidyltransferase synthesizes phosphatidylglycerophosphate (PGP). Sixth, phosphatidylglycerophosphatase and protein-tyrosine phosphatase dephosphorylates PGP to form phosphatidylglycerol (PG). Last, cardiolipin synthase catalyzes the synthesis of cardiolipin by transferring a phosphatidyl group from a second CDP-diacylglycerol to PG. It requires a divalent metal cation cofactor.

References
PMID 15057822, PMID 22673903, PMID 15489334, PMID 15632090